One subsystem of Achromobacter xylosoxidans GCA_016599195.1 (cristalzucsd/Achromobacter_xylosoxidans), a genome-scale metabolic model of Achromobacter xylosoxidans: 18 reactions and 21 genes.
The model file names no subsystems; reactions are grouped by the subsystem or pathway that their identifiers have in BiGG, VMH, KEGG or MetaCyc, so a group may be only a fragment of its pathway.

reaction | equation | compartment | EC | gene rule | PMID
Homoserine O-succinyltransferase | L-Homoserine + Succinyl-CoA -> O-Succinyl-L-homoserine + CoA | cytoplasm | 2.3.1.46 | - | -
O-succinylhomoserine lyase (L-cysteine) | L-Cysteine + O-Succinyl-L-homoserine -> H+ + L-Cystathionine + Succinate | cytoplasm | 2.5.1.48 | G_MBK1981048__46__1 [MBK1981048.1] | -
Cystathionine b-lyase | L-Cystathionine + H2O -> Ammonium + Pyruvate + L-Homocysteine | cytoplasm | 4.4.1.8 | G_MBK1977356__46__1 [MBK1977356.1] or G_MBK1980214__46__1 [MBK1980214.1] or G_MBK1980134__46__1 [MBK1980134.1] or G_MBK1983090__46__1 [MBK1983090.1] | -
Methionine synthase | 5-Methyltetrahydrofolate + L-Homocysteine -> H+ + L-Methionine + 5,6,7,8-Tetrahydrofolate | cytoplasm | 2.1.1.13 | G_MBK1977735__46__1 [MBK1977735.1] or G_MBK1980584__46__1 [MBK1980584.1] or G_MBK1978849__46__1 [MBK1978849.1] or G_MBK1982074__46__1 [MBK1982074.1] | -
Methionine adenosyltransferase | L-Methionine + ATP + H2O -> Phosphate + S-Adenosyl-L-methionine + Diphosphate | cytoplasm | 2.5.1.6 | G_MBK1982905__46__1 [MBK1982905.1] | -
Homocysteine S-methyltransferase | S-Adenosyl-L-methionine + L-Homocysteine -> H+ + L-Methionine + S-Adenosyl-L-homocysteine | cytoplasm | 2.1.1.10 | G_MBK1979494__46__1 [MBK1979494.1] | -
S-adenosylhomocysteine nucleosidase | S-Adenosyl-L-homocysteine + H2O -> S-Ribosyl-L-homocysteine + Adenine | cytoplasm | 3.2.2.9 | - | -
S-ribosylhomocysteine cleavage enzyme | S-Ribosyl-L-homocysteine -> 4,5-dihydroxy-2,3-pentanedione + L-Homocysteine | cytoplasm | 4.4.1.21 | - | -
Autoinducer-2 kinase | 4,5-dihydroxy-2,3-pentanedione + ATP -> H+ + ADP + (4S)-4-hydroxy-5-phosphonooxypentane-2,3-dione | cytoplasm | - | G_MBK1977775__46__1 [MBK1977775.1] | -
Phospho-AI-2 isomerase | (4S)-4-hydroxy-5-phosphonooxypentane-2,3-dione -> 3-hydroxy-5-phosphonooxypentane-2,4-dione | cytoplasm | - | - | -
3-hydroxy-2,4-pentadione 5-phosphate thiolase | 3-hydroxy-5-phosphonooxypentane-2,4-dione + CoA -> Dihydroxyacetone phosphate + Acetyl-CoA | cytoplasm | - | - | -
L-amino acid N-acyltransferase | Acetyl-CoA + L-Methionine <-> H+ + N-Acetylmethionine + CoA | cytoplasm | - | G_MBK1978332__46__1 [MBK1978332.1] | -
4,5-dihydroxy-2,3-pentanedione cyclization (spontaneous) | 4,5-dihydroxy-2,3-pentanedione -> (2R,4S)-2-methyl-2,4-dihydroxydihydrofuran-3-one | cytoplasm | - | none (spontaneous) | -
(2R,4S)-2-methyl-2,3,3,4-tetrahydroxytetrahydrofuran synthesis (spontaneous) | (2R,4S)-2-methyl-2,4-dihydroxydihydrofuran-3-one + H2O -> (2R,4S)-2-methyl-2,3,3,4-tetrahydroxytetrahydrofuran | cytoplasm | - | none (spontaneous) | -
Methionine oxidation 2 (spontaneous) | L-Methionine + Hydrogen peroxide -> H2O + L-methionine-R-sulfoxide | cytoplasm | - | G_MBK1979811__46__1 [MBK1979811.1] or G_MBK1977730__46__1 [MBK1977730.1] | -
L-methionine-R-sulfoxide reductase | Reduced thioredoxin + L-methionine-R-sulfoxide -> L-Methionine + Oxidized thioredoxin + H2O | cytoplasm | 1.8.4.14 | G_MBK1978041__46__1 [MBK1978041.1] or G_MBK1979039__46__1 [MBK1979039.1] or G_MBK1979403__46__1 [MBK1979403.1] or (G_MBK1978041__46__1 [MBK1978041.1] and G_MBK1979039__46__1 [MBK1979039.1]) or G_MBK1979804__46__1 [MBK1979804.1] or G_MBK1980192__46__1 [MBK1980192.1] | -
Methionine oxidation (spontaneous) | L-Methionine + Hydrogen peroxide -> H2O + L-Methionine Sulfoxide | cytoplasm | - | G_MBK1979769__46__1 [MBK1979769.1] | -
L-methionine-S-oxide reductase | Reduced thioredoxin + L-Methionine Sulfoxide -> L-Methionine + Oxidized thioredoxin + H2O | cytoplasm | 1.8.4.14, 1.8.4.13 | G_MBK1978041__46__1 [MBK1978041.1] or G_MBK1979039__46__1 [MBK1979039.1] or G_MBK1979403__46__1 [MBK1979403.1] or (G_MBK1978041__46__1 [MBK1978041.1] and G_MBK1979039__46__1 [MBK1979039.1]) or G_MBK1979804__46__1 [MBK1979804.1] or G_MBK1980192__46__1 [MBK1980192.1] | -

Subsystem: Methionine Metabolism